iJO1366b (sDiegoMart/coralme): Transport, Inner Membrane (part 1 of 2)
Organism: Escherichia coli str. K-12 substr. MG1655
330 reactions and 245 genes.

- 1,2-Diacyl-sn-glycerol (didodecanoyl, n-C12:0) [periplasm] => 1,2-Diacyl-sn-glycerol (didodecanoyl, n-C12:0) [cytosol]. 1,2 diacylglycerol transport via flipping (periplasm to cytoplasm, n-C12:0), no gene assigned.
- 1,2-Diacyl-sn-glycerol (ditetradecanoyl, n-C14:0) [periplasm] => 1,2-Diacyl-sn-glycerol (ditetradecanoyl, n-C14:0) [cytosol]. 1,2 diacylglycerol transport via flipping (periplasm to cytoplasm, n-C14:0), no gene assigned.
- 1,2-Diacyl-sn-glycerol (ditetradec-7-enoyl, n-C14:1) [periplasm] => 1,2-Diacyl-sn-glycerol (ditetradec-7-enoyl, n-C14:1) [cytosol]. 1,2 diacylglycerol transport via flipping (periplasm to cytoplasm, n-C14:1), no gene assigned.
- 1,2-Diacyl-sn-glycerol (dihexadecanoyl, n-C16:0) [periplasm] => 1,2-Diacyl-sn-glycerol (dihexadecanoyl, n-C16:0) [cytosol]. 1,2 diacylglycerol transport via flipping (periplasm to cytoplasm, n-C16:0), no gene assigned.
- 1,2-Diacyl-sn-glycerol (dihexadec-9-enoyl, n-C16:1) [periplasm] => 1,2-Diacyl-sn-glycerol (dihexadec-9-enoyl, n-C16:1) [cytosol]. 1,2 diacylglycerol transport via flipping (periplasm to cytoplasm, n-C16:1), no gene assigned.
- 1,2-Diacyl-sn-glycerol (dioctadecanoyl, n-C18:0) [periplasm] => 1,2-Diacyl-sn-glycerol (dioctadecanoyl, n-C18:0) [cytosol]. 1,2 diacylglycerol transport via flipping (periplasm to cytoplasm, n-C18:0), no gene assigned.
- 1,2-Diacyl-sn-glycerol (dioctadec-11-enoyl, n-C18:1) [periplasm] => 1,2-Diacyl-sn-glycerol (dioctadec-11-enoyl, n-C18:1) [cytosol]. 1,2 diacylglycerol transport via flipping (periplasm to cytoplasm, n-C18:1), no gene assigned.
- (R)-Propane-1,2-diol [periplasm] <=> (R)-Propane-1,2-diol [cytosol]. (R)-Propane-1,2-diol facilitated transport (periplasm), no gene assigned.
- (S)-Propane-1,2-diol [periplasm] <=> (S)-Propane-1,2-diol [cytosol]. (S)-Propane-1,2-diol facilitated transport (periplasm), no gene assigned.
- 1,4-alpha-D-glucan [periplasm] + H2O [cytosol] + ATP [cytosol] => 1,4-alpha-D-glucan [cytosol] + H+ [cytosol] + ADP [cytosol] + Phosphate [cytosol]. 1,4-alpha-D-glucan transport via ABC system (periplasm), encoded by malE [b4034] and malK [b4035] and malF [b4033] and malG [b4032].
- H+ [periplasm] + 2,3-diaminopropionate [periplasm] => H+ [cytosol] + 2,3-diaminopropionate [cytosol]. 2,3-diaminopropionate transport in via proton symport, no gene assigned.
- 2-dodecanoyl-sn-glycerol 3-phosphate [periplasm] => 2-dodecanoyl-sn-glycerol 3-phosphate [cytosol]. 2-Acyl-sn-glycero-3-phosphatidate (n-C12:0) transporter via facilitated diffusion (periplasm), encoded by lplT [b2835].
- 2-tetradecanoyl-sn-glycerol 3-phosphate [periplasm] => 2-tetradecanoyl-sn-glycerol 3-phosphate [cytosol]. 2-Acyl-sn-glycero-3-phosphatidate (n-C14:0) transporter via facilitated diffusion (periplasm), encoded by lplT [b2835].
- 2-tetradec-7-enoyl-sn-glycerol 3-phosphate [periplasm] => 2-tetradec-7-enoyl-sn-glycerol 3-phosphate [cytosol]. 2-Acyl-sn-glycero-3-phosphatidate (n-C14:1) transporter via facilitated diffusion (periplasm), encoded by lplT [b2835].
- 2-hexadecanoyl-sn-glycerol 3-phosphate [periplasm] => 2-hexadecanoyl-sn-glycerol 3-phosphate [cytosol]. 2-Acyl-sn-glycero-3-phosphatidate (n-C16:0) transporter via facilitated diffusion (periplasm), encoded by lplT [b2835].
- 2-hexadec-9-enoyl-sn-glycerol 3-phosphate [periplasm] => 2-hexadec-9-enoyl-sn-glycerol 3-phosphate [cytosol]. 2-Acyl-sn-glycero-3-phosphatidate (n-C16:1) transporter via facilitated diffusion (periplasm), encoded by lplT [b2835].
- 2-octadecanoyl-sn-glycerol 3-phosphate [periplasm] => 2-octadecanoyl-sn-glycerol 3-phosphate [cytosol]. 2-Acyl-sn-glycero-3-phosphatidate (n-C18:0) transporter via facilitated diffusion (periplasm), encoded by lplT [b2835].
- 2-octadec-11-enoyl-sn-glycerol 3-phosphate [periplasm] => 2-octadec-11-enoyl-sn-glycerol 3-phosphate [cytosol]. 2-Acyl-sn-glycero-3-phosphatidate (n-C18:1) transporter via facilitated diffusion (periplasm), encoded by lplT [b2835].
- 2-Acyl-sn-glycero-3-phosphoethanolamine (n-C12:0) [periplasm] => 2-Acyl-sn-glycero-3-phosphoethanolamine (n-C12:0) [cytosol]. 2-Acyl-sn-glycero-3-phosphoethanolamine (n-C12:0) transporter via facilitated diffusion (periplasm), encoded by lplT [b2835].
- 2-Acyl-sn-glycero-3-phosphoethanolamine (n-C14:0) [periplasm] => 2-Acyl-sn-glycero-3-phosphoethanolamine (n-C14:0) [cytosol]. 2-Acyl-sn-glycero-3-phosphoethanolamine (n-C14:0) transporter via facilitated diffusion (periplasm), encoded by lplT [b2835].
- 2-Acyl-sn-glycero-3-phosphoethanolamine (n-C14:1) [periplasm] => 2-Acyl-sn-glycero-3-phosphoethanolamine (n-C14:1) [cytosol]. 2-Acyl-sn-glycero-3-phosphoethanolamine (n-C14:1) transporter via facilitated diffusion (periplasm), encoded by lplT [b2835].
- 2-Acyl-sn-glycero-3-phosphoethanolamine (n-C16:0) [periplasm] => 2-Acyl-sn-glycero-3-phosphoethanolamine (n-C16:0) [cytosol]. 2-Acyl-sn-glycero-3-phosphoethanolamine (n-C16:0) transporter via facilitated diffusion (periplasm), encoded by lplT [b2835].
- 2-Acyl-sn-glycero-3-phosphoethanolamine (n-C16:1) [periplasm] => 2-Acyl-sn-glycero-3-phosphoethanolamine (n-C16:1) [cytosol]. 2-Acyl-sn-glycero-3-phosphoethanolamine (n-C16:1) transporter via facilitated diffusion (periplasm), encoded by lplT [b2835].
- 2-Acyl-sn-glycero-3-phosphoethanolamine (n-C18:0) [periplasm] => 2-Acyl-sn-glycero-3-phosphoethanolamine (n-C18:0) [cytosol]. 2-Acyl-sn-glycero-3-phosphoethanolamine (n-C18:0) transporter via facilitated diffusion (periplasm), encoded by lplT [b2835].
- 2-Acyl-sn-glycero-3-phosphoethanolamine (n-C18:1) [periplasm] => 2-Acyl-sn-glycero-3-phosphoethanolamine (n-C18:1) [cytosol]. 2-Acyl-sn-glycero-3-phosphoethanolamine (n-C18:1) transporter via facilitated diffusion (periplasm), encoded by lplT [b2835].
- 2-Acyl-sn-glycero-3-phosphoglycerol (n-C12:0) [periplasm] => 2-Acyl-sn-glycero-3-phosphoglycerol (n-C12:0) [cytosol]. 2-Acyl-sn-glycero-3-phosphoglycerol (n-C12:0) transporter via facilitated diffusion (periplasm), encoded by lplT [b2835].
- 2-Acyl-sn-glycero-3-phosphoglycerol (n-C14:0) [periplasm] => 2-Acyl-sn-glycero-3-phosphoglycerol (n-C14:0) [cytosol]. 2-Acyl-sn-glycero-3-phosphoglycerol (n-C14:0) transporter via facilitated diffusion (periplasm), encoded by lplT [b2835].
- 2-Acyl-sn-glycero-3-phosphoglycerol (n-C14:1) [periplasm] => 2-Acyl-sn-glycero-3-phosphoglycerol (n-C14:1) [cytosol]. 2-Acyl-sn-glycero-3-phosphoglycerol (n-C14:1) transporter via facilitated diffusion (periplasm), encoded by lplT [b2835].
- 2-Acyl-sn-glycero-3-phosphoglycerol (n-C16:0) [periplasm] => 2-Acyl-sn-glycero-3-phosphoglycerol (n-C16:0) [cytosol]. 2-Acyl-sn-glycero-3-phosphoglycerol (n-C16:0) transporter via facilitated diffusion (periplasm), encoded by lplT [b2835].
- 2-Acyl-sn-glycero-3-phosphoglycerol (n-C16:1) [periplasm] => 2-Acyl-sn-glycero-3-phosphoglycerol (n-C16:1) [cytosol]. 2-Acyl-sn-glycero-3-phosphoglycerol (n-C16:1) transporter via facilitated diffusion (periplasm), encoded by lplT [b2835].
- 2-Acyl-sn-glycero-3-phosphoglycerol (n-C18:0) [periplasm] => 2-Acyl-sn-glycero-3-phosphoglycerol (n-C18:0) [cytosol]. 2-Acyl-sn-glycero-3-phosphoglycerol (n-C18:0) transporter via facilitated diffusion (periplasm), encoded by lplT [b2835].
- 2-Acyl-sn-glycero-3-phosphoglycerol (n-C18:1) [periplasm] => 2-Acyl-sn-glycero-3-phosphoglycerol (n-C18:1) [cytosol]. 2-Acyl-sn-glycero-3-phosphoglycerol (n-C18:1) transporter via facilitated diffusion (periplasm), encoded by lplT [b2835].
- 3-Hydroxypropanoate [cytosol] + H+ [cytosol] => 3-Hydroxypropanoate [periplasm] + H+ [periplasm]. 3-hydroxypropionate transport via proton symport (periplasm), no gene assigned.
- 5-Dehydro-D-gluconate [periplasm] + H+ [periplasm] <=> 5-Dehydro-D-gluconate [cytosol] + H+ [cytosol]. 5-Dehydro-D-gluconate transport via proton symport, reversible (periplasm), encoded by idnT [b4265].
- 5-Methylthio-D-ribose [cytosol] + H+ [cytosol] => H+ [periplasm] + 5-Methylthio-D-ribose [periplasm]. 5-Methylthio-D-ribose transport via proton symport (periplasm), no gene assigned.
- Acetoacetate [periplasm] + H+ [periplasm] <=> Acetoacetate [cytosol] + H+ [cytosol]. acetoacetate transport via proton symport  (periplasm), encoded by atoE [b2223].
- Acetaldehyde [periplasm] <=> Acetaldehyde [cytosol]. acetaldehyde reversible transport (periplasm), spontaneous (no gene).
- Phosphoenolpyruvate [cytosol] + N-Acetyl-D-glucosamine [periplasm] => Pyruvate [cytosol] + N-Acetyl-D-glucosamine 6-phosphate [cytosol]. N-Acetyl-D-glucosamine transport via PEP:Pyr PTS  (periplasm), encoded by ptsH [b2415] and crr [b2417] and ptsG [b1101] and ptsI [b2416] or ptsH [b2415] and ptsI [b2416] and nagE [b0679].
- Pyruvate [periplasm] + H+ [periplasm] <=> Pyruvate [cytosol] + H+ [cytosol]. pyruvate reversible transport via proton symport (periplasm), no gene assigned.
- N-Acetyl-D-mannosamine [periplasm] + Phosphoenolpyruvate [cytosol] => Pyruvate [cytosol] + N-Acetyl-D-mannosamine 6-phosphate [cytosol]. N-acetyl-D-mannosamine transport via PTS  (periplasm), encoded by ptsH [b2415] and manY [b1818] and ptsI [b2416] and manX [b1817] and manZ [b1819].
- Phosphoenolpyruvate [cytosol] + N-Acetylmuramate [periplasm] => N-acetylmuramate 6-phosphate [cytosol] + Pyruvate [cytosol]. N-acetylmuramate transport via PEP:Pyr PTS (periplasm), encoded by ptsH [b2415] and murP [b2429] and crr [b2417] and ptsI [b2416].
- N-Acetylneuraminate [periplasm] + H+ [periplasm] => H+ [cytosol] + N-Acetylneuraminate [cytosol]. N-acetylneuraminate proton symport (periplasm), encoded by nanT [b3224].
- O-Acetyl-L-serine [cytosol] => O-Acetyl-L-serine [periplasm]. O-Acetyl-L-serine export via facilitated transport, encoded by eamB [b2578] or eamA [b1533].
- Acetate [periplasm] + H+ [periplasm] <=> Acetate [cytosol] + H+ [cytosol]. acetate reversible transport via proton symport (periplasm), no gene assigned.
- Sodium [periplasm] + Acetate [periplasm] => Acetate [cytosol] + Sodium [cytosol]. Na+/Acetate symport (periplasm), encoded by actP [b4067].
- Adenine [periplasm] + H+ [periplasm] <=> Adenine [cytosol] + H+ [cytosol]. adenine transport via proton symport (reversible) (periplasm), encoded by xanP [b3654] or adeP [b3714].
- H+ [periplasm] + Adenosine [periplasm] => Adenosine [cytosol] + H+ [cytosol]. adenosine transport in via proton symport (periplasm), encoded by nupG [b2964] or nupC [b2393].
- H+ [periplasm] + Adenosine [periplasm] <=> Adenosine [cytosol] + H+ [cytosol]. adenosine transport in via proton symport, reversible (periplasm), encoded by xapB [b2406].
- H2O [cytosol] + ATP [cytosol] + Adenosylcobalamin [periplasm] => Adenosylcobalamin [cytosol] + H+ [cytosol] + ADP [cytosol] + Phosphate [cytosol]. Adenosylcobalamin transport via ABC system (periplasm), encoded by btuD [b1709] and btuF [b0158] and btuC [b1711].
- 2-Oxoglutarate [periplasm] + H+ [periplasm] <=> 2-Oxoglutarate [cytosol] + H+ [cytosol]. 2-oxoglutarate reversible transport via symport (periplasm), encoded by kgtP [b2587].
- H2O [cytosol] + ATP [cytosol] + D-Alanyl-D-alanine [periplasm] => H+ [cytosol] + ADP [cytosol] + Phosphate [cytosol] + D-Alanyl-D-alanine [cytosol]. D-alanyl-D-alanine (DalaDala) transport via ABC system (periplasm), encoded by ddpA [b1487] and ddpB [b1486] and ddpC [b1485] and ddpD [b1484] and ddpF [b1483] or dppF [b3540] and dppD [b3541] and dppC [b3542] and dppB [b3543] and dppA [b3544].
- H2O [cytosol] + ATP [cytosol] + L-Alanine [periplasm] => L-Alanine [cytosol] + H+ [cytosol] + ADP [cytosol] + Phosphate [cytosol]. L-alanine transport via ABC system (periplasm), encoded by livJ [b3460] and livM [b3456] and livH [b3457] and livF [b3454] and livG [b3455].
- H+ [periplasm] + L-Alanine [periplasm] <=> L-Alanine [cytosol] + H+ [cytosol]. L-alanine reversible transport via proton symport (periplasm), no gene assigned.
- H+ [periplasm] + L-Alanine [periplasm] => L-Alanine [cytosol] + H+ [cytosol]. L-alanine transport in via proton symport (periplasm), encoded by cycA [b4208].
- Sodium [periplasm] + L-Alanine [periplasm] => Sodium [cytosol] + L-Alanine [cytosol]. L-alanine transport in via sodium symport (periplasm), encoded by yaaJ [b0007].
- H+ [periplasm] + Allantoin [periplasm] <=> H+ [cytosol] + Allantoin [cytosol]. allantoin transport in via proton symport (periplasm), encoded by allW [b0511].
- H2O [cytosol] + ATP [cytosol] + D-Allose [periplasm] => Phosphate [cytosol] + H+ [cytosol] + ADP [cytosol] + D-Allose [cytosol]. D-allose transport via ABC system (periplasm), encoded by alsB [b4088] and alsA [b4087] and alsC [b4086].
- Aerobactin [periplasm] + H2O [cytosol] + ATP [cytosol] => Aerobactin [cytosol] + H+ [cytosol] + ADP [cytosol] + Phosphate [cytosol]. aerobactin transport via ABC system (periplasm), encoded by fhuD [b0152] and fhuC [b0151] and fhuB [b0153].
- Arbutin [periplasm] + Phosphoenolpyruvate [cytosol] => Pyruvate [cytosol] + Arbutin 6-phosphate [cytosol]. arbutin transport via PEP:Pyr PTS (periplasm), encoded by ptsH [b2415] and ptsI [b2416] and bglF [b3722] or ptsH [b2415] and ascF [b2715] and ptsI [b2416].
- Phosphoenolpyruvate [cytosol] + L-Ascorbate [periplasm] => Pyruvate [cytosol] + L-ascorbate-6-phosphate [cytosol]. L-ascorbate transport via PEP:Pyr PTS (periplasm), encoded by ptsH [b2415] and ptsI [b2416] and ulaA [b4193] and ulaB [b4194] and ulaC [b4195].
- H2O [cytosol] + ATP [cytosol] + L-Asparagine [periplasm] => L-Asparagine [cytosol] + H+ [cytosol] + ADP [cytosol] + Phosphate [cytosol]. L-asparagine transport via ABC system (periplasm), no gene assigned.
- L-Asparagine [periplasm] + H+ [periplasm] <=> L-Asparagine [cytosol] + H+ [cytosol]. L-asparagine reversible transport via proton symport (periplasm), encoded by ansP [b1453].
- H2O [cytosol] + ATP [cytosol] + arsenite [cytosol] => arsenite [periplasm] + H+ [cytosol] + ADP [cytosol] + Phosphate [cytosol]. arsenite efflux via ATP hydrolysis (periplasm) (EC 3.6.3.16), encoded by arsB [b3502].
- H2O [cytosol] + ATP [cytosol] + L-Aspartate [periplasm] => Phosphate [cytosol] + L-Aspartate [cytosol] + H+ [cytosol] + ADP [cytosol]. L-aspartate transport via ABC system (periplasm) (EC 3.6.3.21), encoded by gltI [b0655] and gltJ [b0654] and gltK [b0653] and gltL [b0652].
- L-Aspartate [periplasm] + H+ [periplasm] <=> L-Aspartate [cytosol] + H+ [cytosol]. L-aspartate transport in via proton symport (periplasm) reversible, no gene assigned.
- L-Aspartate [periplasm] + 2 H+ [periplasm] => L-Aspartate [cytosol] + 2 H+ [cytosol]. Aspartate transport via proton symport (2 H) (periplasm), encoded by dctA [b3528].
- L-Aspartate [periplasm] + 3 H+ [periplasm] => L-Aspartate [cytosol] + 3 H+ [cytosol]. L-asparate transport via proton symport (3 H) (periplasm), encoded by dcuA [b4138] or dcuB [b4123].
- L-Aspartate [periplasm] + H+ [periplasm] => L-Aspartate [cytosol] + H+ [cytosol]. L-aspartate transport in via proton symport (periplasm), encoded by gltP [b4077].
- H+ [periplasm] + beta-Alanine [periplasm] => beta-Alanine [cytosol] + H+ [cytosol]. beta-alanine transport in via proton symport (periplasm), encoded by cycA [b4208].
- Biotin [periplasm] + H+ [periplasm] => Biotin [cytosol] + H+ [cytosol]. Biotin transport via proton symport (periplasm), no gene assigned.
- H2O [cytosol] + ATP [cytosol] + butanesulfonate [periplasm] => Phosphate [cytosol] + butanesulfonate [cytosol] + H+ [cytosol] + ADP [cytosol]. butanesulfonate transport via ABC system (periplasm), encoded by ssuC [b0934] and ssuB [b0933] and ssuA [b0936] or tauA [b0365] and tauB [b0366] and tauC [b0367].
- Butyrate (n-C4:0) [periplasm] + H+ [periplasm] <=> Butyrate (n-C4:0) [cytosol] + H+ [cytosol]. Butyrate transport via proton symport, reversible (periplasm), encoded by atoE [b2223].
- Cobinamide [periplasm] + H2O [cytosol] + ATP [cytosol] => Cobinamide [cytosol] + H+ [cytosol] + ADP [cytosol] + Phosphate [cytosol]. Cobinamide transport via ABC system (uptake, periplasm) (EC 3.6.3.33), encoded by btuD [b1709] and btuF [b0158] and btuC [b1711].
- Cob(I)alamin [periplasm] + H2O [cytosol] + ATP [cytosol] => Cob(I)alamin [cytosol] + H+ [cytosol] + ADP [cytosol] + Phosphate [cytosol]. Cob(1)alamin transport via ABC system (periplasm) (EC 3.6.3.33), encoded by btuD [b1709] and btuF [b0158] and btuC [b1711].
- H2O [cytosol] + ATP [cytosol] + Cys-Gly [periplasm] => H+ [cytosol] + ADP [cytosol] + Phosphate [cytosol] + Cys-Gly [cytosol]. L-Cysteinylglycine (Cys-Gly) transport via ABC system (periplasm), encoded by dppF [b3540] and dppD [b3541] and dppC [b3542] and dppB [b3543] and dppA [b3544].
- H2O [cytosol] + Choline [periplasm] + ATP [cytosol] => Choline [cytosol] + H+ [cytosol] + ADP [cytosol] + Phosphate [cytosol]. choline transport via ABC system (periplasm), encoded by yehW [b2128] and yehY [b2130] and osmF [b2131] and yehX [b2129].
- Choline [periplasm] + H+ [periplasm] => Choline [cytosol] + H+ [cytosol]. choline transport via proton symport (periplasm), encoded by betT [b0314] or yeaV [b1801].
- N,N'-diacetylchitobiose [periplasm] + Phosphoenolpyruvate [cytosol] => Pyruvate [cytosol] + diacetylchitobiose-6-phosphate [cytosol]. chitobiose transport via PEP:Pyr PTS (periplasm), encoded by ptsI [b2416].
- CO2 [periplasm] <=> CO2 [cytosol]. CO2 transporter via diffusion (periplasm), spontaneous (no gene).
- H2O [cytosol] + ATP [cytosol] + coprogen [periplasm] => coprogen [cytosol] + H+ [cytosol] + ADP [cytosol] + Phosphate [cytosol]. coprogen transport via ABC system (periplasm), encoded by fhuD [b0152] and fhuC [b0151] and fhuB [b0153].
- H2O [cytosol] + ATP [cytosol] + L-Carnitine [periplasm] => L-Carnitine [cytosol] + H+ [cytosol] + ADP [cytosol] + Phosphate [cytosol]. L-carnitine transport via ABC system (periplasm), encoded by proW [b2678] and proV [b2677] and proX [b2679].
- L-Carnitine [periplasm] + H+ [periplasm] <=> L-Carnitine [cytosol] + H+ [cytosol]. L-carnitine outward transport (H+ antiport), encoded by proP [b4111].
- L-Carnitine [periplasm] + gamma-butyrobetaine [cytosol] => L-Carnitine [cytosol] + gamma-butyrobetaine [periplasm]. Carnitine/butyrobetaine antiporter (periplasm), encoded by caiT [b0040].
- Cytosine [periplasm] + H+ [periplasm] => Cytosine [cytosol] + H+ [cytosol]. cytosine transport in via proton symport (periplasm), encoded by codB [b0336].
- H2O [cytosol] + ATP [cytosol] + crotonobetaine [periplasm] => H+ [cytosol] + ADP [cytosol] + Phosphate [cytosol] + crotonobetaine [cytosol]. crotonobetaine transport via ABC system (periplasm), encoded by proW [b2678] and proV [b2677] and proX [b2679].
- crotonobetaine [periplasm] + H+ [periplasm] <=> H+ [cytosol] + crotonobetaine [cytosol]. cronobetaine outward transport (H+ antiport), encoded by proP [b4111].
- Cyanate [periplasm] + H+ [periplasm] => Cyanate [cytosol] + H+ [cytosol]. Cyanate transport via proton symport (periplasm), encoded by cynX [b0341].
- H2O [cytosol] + ATP [cytosol] + D-Cysteine [periplasm] => H+ [cytosol] + ADP [cytosol] + D-Cysteine [cytosol] + Phosphate [cytosol]. D-cysteine uptake via ABC system (periplasm), no gene assigned.
- Cytidine [periplasm] + H+ [periplasm] => Cytidine [cytosol] + H+ [cytosol]. cytidine transport in via proton symport (periplasm), encoded by nupC [b2393] or nupG [b2964].
- Cytidine [periplasm] + H+ [periplasm] <=> Cytidine [cytosol] + H+ [cytosol]. cytidine transport in via proton symport, reversible (periplasm), encoded by xapB [b2406].
- H+ [periplasm] + D-Lactate [periplasm] <=> D-Lactate [cytosol] + H+ [cytosol]. D-lactate transport via proton symport (periplasm), encoded by lldP [b3603] or glcA [b2975].
- Deoxyadenosine [periplasm] + H+ [periplasm] => Deoxyadenosine [cytosol] + H+ [cytosol]. deoxyadenosine transport in via proton symport (periplasm), encoded by nupG [b2964] or nupC [b2393].
- H+ [periplasm] + D-Alanine [periplasm] => D-Alanine [cytosol] + H+ [cytosol]. D-alanine transport in via proton symport (periplasm), encoded by cycA [b4208].
- H2O [cytosol] + ATP [cytosol] + meso-2,6-Diaminoheptanedioate [periplasm] => meso-2,6-Diaminoheptanedioate [cytosol] + H+ [cytosol] + ADP [cytosol] + Phosphate [cytosol]. M-diaminopimelic acid ABC transport (periplasm), no gene assigned.
- Deoxycytidine [periplasm] + H+ [periplasm] => Deoxycytidine [cytosol] + H+ [cytosol]. deoxycytidine transport in via proton symport (periplasm), encoded by nupC [b2393] or nupG [b2964].
- 2-Dehydro-3-deoxy-D-gluconate [periplasm] + H+ [periplasm] <=> 2-Dehydro-3-deoxy-D-gluconate [cytosol] + H+ [cytosol]. 2-dehydro-3-deoxy-D-gluconate transport via proton symport, reversible (periplasm), encoded by kdgT [b3909].
- Deoxyguanosine [periplasm] + H+ [periplasm] => Deoxyguanosine [cytosol] + H+ [cytosol]. deoxyguanosine transport in via proton symport (periplasm), encoded by nupG [b2964].
- Dihydroxyacetone [periplasm] <=> Dihydroxyacetone [cytosol]. Dihydroxyacetone transport via facilitated diffusion (periplasm), no gene assigned.
- Deoxyinosine [periplasm] + H+ [periplasm] => Deoxyinosine [cytosol] + H+ [cytosol]. deoxyinosine transport in via proton symport (periplasm), encoded by nupG [b2964].
- Dimethyl sulfoxide [periplasm] <=> Dimethyl sulfoxide [cytosol]. Dimethyl sulfoxide transport via diffusion (periplasm), spontaneous (no gene).
- D-Serine [periplasm] + H+ [periplasm] => D-Serine [cytosol] + H+ [cytosol]. D-serine transport in via proton symport (periplasm), encoded by cycA [b4208].
- H+ [periplasm] + Deoxyuridine [periplasm] => Deoxyuridine [cytosol] + H+ [cytosol]. deoxyuridine transport in via proton symport (periplasm), encoded by nupG [b2964] or nupC [b2393].
- H+ [periplasm] + Ethanolamine [periplasm] => Ethanolamine [cytosol] + H+ [cytosol]. ethanolamine transport in via proton symport, no gene assigned.
- H2O [cytosol] + ATP [cytosol] + ethanesulfonate [periplasm] => ethanesulfonate [cytosol] + H+ [cytosol] + ADP [cytosol] + Phosphate [cytosol]. ethanesulfonate transport via ABC system (periplasm), encoded by ssuC [b0934] and ssuB [b0933] and ssuA [b0936].
- Ethanol [periplasm] <=> Ethanol [cytosol]. ethanol reversible transport via diffusion (periplasm), spontaneous (no gene).
- 2 Phosphate [cytosol] + D-Fructose 6-phosphate [periplasm] => 2 Phosphate [periplasm] + D-Fructose 6-phosphate [cytosol]. Fructose-6-phosphate transport via phosphate antiport (periplasm), encoded by uhpT [b3666].
- Formaldehyde [periplasm] <=> Formaldehyde [cytosol]. formaldehyde transport via diffusion (periplasm), spontaneous (no gene).
- H+ [periplasm] + Enterochelin [cytosol] => Enterochelin [periplasm] + H+ [cytosol]. enterochelin transport (secretion), encoded by entS [b0591].
- fructoselysine [periplasm] + H+ [periplasm] => fructoselysine [cytosol] + H+ [cytosol]. Fructoselysine transport via proton symport (periplasm), encoded by frlA [b3370].
- H+ [periplasm] + D-Fructuronate [periplasm] <=> H+ [cytosol] + D-Fructuronate [cytosol]. D-fructuronate transport via proton symport, reversible (periplasm), encoded by gntP [b4321].
- Phosphoenolpyruvate [cytosol] + D-Fructose [periplasm] => Pyruvate [cytosol] + D-Fructose 6-phosphate [cytosol]. Fructose transport via PEP:Pyr PTS (f6p generating) (periplasm), encoded by ptsH [b2415] and manY [b1818] and ptsI [b2416] and manX [b1817] and manZ [b1819].
- Phosphoenolpyruvate [cytosol] + D-Fructose [periplasm] => D-Fructose 1-phosphate [cytosol] + Pyruvate [cytosol]. D-fructose transport via PEP:Pyr PTS (periplasm), encoded by ptsH [b2415] and ptsI [b2416] and fruA [b2167] and fruB [b2169].
- L-Fucose [periplasm] + H+ [periplasm] <=> L-Fucose [cytosol] + H+ [cytosol]. L-fucose transport via proton symport (periplasm), encoded by fucP [b2801].
- Fumarate [periplasm] + 2 H+ [periplasm] => Fumarate [cytosol] + 2 H+ [cytosol]. Fumarate transport via proton symport (2 H) (periplasm), encoded by dctA [b3528].
- Fumarate [periplasm] + 3 H+ [periplasm] => Fumarate [cytosol] + 3 H+ [cytosol]. Fumarate transport via proton symport (3 H) (periplasm), encoded by dcuA [b4138] or dcuB [b4123] or dcuC [b0621].
- H2O [cytosol] + sn-Glycero-3-phosphocholine [periplasm] + ATP [cytosol] => H+ [cytosol] + ADP [cytosol] + Phosphate [cytosol] + sn-Glycero-3-phosphocholine [cytosol]. sn-glycerol-3-phosphocholine transport via ABC system (periplasm), encoded by ugpA [b3452] and ugpB [b3453] and ugpE [b3451] and ugpC [b3450].
- H2O [cytosol] + ATP [cytosol] + sn-Glycero-3-phosphoethanolamine [periplasm] => sn-Glycero-3-phosphoethanolamine [cytosol] + H+ [cytosol] + ADP [cytosol] + Phosphate [cytosol]. sn-glycerol-3-phosphoethanolamine transport via ABC system (periplasm), encoded by ugpA [b3452] and ugpB [b3453] and ugpE [b3451] and ugpC [b3450].
- H2O [cytosol] + ATP [cytosol] + Glycerophosphoglycerol [periplasm] => Glycerophosphoglycerol [cytosol] + H+ [cytosol] + ADP [cytosol] + Phosphate [cytosol]. sn-glycerol-3-phosphoglycerol transport via ABC system (periplasm), encoded by ugpA [b3452] and ugpB [b3453] and ugpE [b3451] and ugpC [b3450].
- sn-Glycero-3-phospho-1-inositol [periplasm] + H2O [cytosol] + ATP [cytosol] => sn-Glycero-3-phospho-1-inositol [cytosol] + H+ [cytosol] + ADP [cytosol] + Phosphate [cytosol]. sn-glycerol-3-phosphoethanolamine transport via ABC system (periplasm), encoded by ugpA [b3452] and ugpB [b3453] and ugpE [b3451] and ugpC [b3450].
- H2O [cytosol] + ATP [cytosol] + Glycerophosphoserine [periplasm] => ADP [cytosol] + H+ [cytosol] + Phosphate [cytosol] + Glycerophosphoserine [cytosol]. sn-glycerol-3-phosphoserine transport via ABC system (periplasm), encoded by ugpA [b3452] and ugpB [b3453] and ugpE [b3451] and ugpC [b3450].
- D-Glucose 6-phosphate [periplasm] + 2 Phosphate [cytosol] => 2 Phosphate [periplasm] + D-Glucose 6-phosphate [cytosol]. Glucose-6-phosphate transport via phosphate antiport (periplasm), encoded by uhpT [b3666].
- L-Galactonate [periplasm] + H+ [periplasm] => L-Galactonate [cytosol] + H+ [cytosol]. L-galactonate transport via proton symport (periplasm), encoded by lgoT [b4356].
- D-Galactonate [periplasm] + H+ [periplasm] => D-Galactonate [cytosol] + H+ [cytosol]. D-galactonate transport via proton symport (periplasm), encoded by dgoT [b3691].
- D-Galactarate [periplasm] + H+ [periplasm] <=> H+ [cytosol] + D-Galactarate [cytosol]. D-galactarte transport via proton symport, reversible (periplasm), encoded by gudP [b2789] or garP [b3127].
- Phosphoenolpyruvate [cytosol] + Galactitol [periplasm] => Pyruvate [cytosol] + Galactitol 1-phosphate [cytosol]. Galactitol transport via PEP:Pyr PTS (periplasm), encoded by ptsH [b2415] and ptsI [b2416] and gatB [b2093] and gatC [b2092] and gatA [b2094].
- H+ [periplasm] + D-Galacturonate [periplasm] <=> D-Galacturonate [cytosol] + H+ [cytosol]. D-galacturonate transport via proton symport, reversible (periplasm), encoded by exuT [b3093].
- H2O [cytosol] + ATP [cytosol] + D-Galactose [periplasm] => D-Galactose [cytosol] + H+ [cytosol] + ADP [cytosol] + Phosphate [cytosol]. D-galactose transport via ABC system (periplasm) (EC 3.6.3.17), encoded by mglB [b2150] and mglC [b2148] and mglA [b2149] or ytfR [b4485] and yjfF [b4231] and ytfQ [b4227] and ytfT [b4230].
- D-Galactose [periplasm] + H+ [periplasm] => D-Galactose [cytosol] + H+ [cytosol]. D-galactose transport in via proton symport (periplasm), encoded by galP [b2943].
- D-Glucosamine 6-phosphate [periplasm] + 2 Phosphate [cytosol] => 2 Phosphate [periplasm] + D-Glucosamine 6-phosphate [cytosol]. D-Glucosamine 6-phosphate transport via phosphate antiport (periplasm), encoded by uhpT [b3666].
- Phosphoenolpyruvate [cytosol] + D-Glucosamine [periplasm] => D-Glucosamine 6-phosphate [cytosol] + Pyruvate [cytosol]. D-glucosamine transport via PEP:Pyr PTS (periplasm), encoded by ptsH [b2415] and manY [b1818] and ptsI [b2416] and manX [b1817] and manZ [b1819].
- D-Gluconate [periplasm] + H+ [periplasm] <=> D-Gluconate [cytosol] + H+ [cytosol]. D-gluconate transport via proton symport, reversible (periplasm), encoded by gntP [b4321] or gntU [b4476] or gntT [b3415] or idnT [b4265].
- D-Glucarate [periplasm] + H+ [periplasm] <=> D-Glucarate [cytosol] + H+ [cytosol]. D-glucarate transport via proton symport, reversible (periplasm), encoded by garP [b3127] or gudP [b2789].
- H+ [periplasm] + D-Glucuronate [periplasm] <=> D-Glucuronate [cytosol] + H+ [cytosol]. D-glucuronate transport via proton symport, reversible (periplasm), encoded by kdgT [b3909] or exuT [b3093].
- H2O [cytosol] + ATP [cytosol] + D-Glucose [periplasm] => H+ [cytosol] + ADP [cytosol] + D-Glucose [cytosol] + Phosphate [cytosol]. D-glucose transport via ABC system (periplasm) (EC 3.6.3.17), encoded by mglB [b2150] and mglC [b2148] and mglA [b2149].
- Phosphoenolpyruvate [cytosol] + D-Glucose [periplasm] => D-Glucose 6-phosphate [cytosol] + Pyruvate [cytosol]. D-glucose transport via PEP:Pyr PTS (periplasm), encoded by ptsH [b2415] and crr [b2417] and ptsI [b2416] and malX [b1621] or ptsH [b2415] and crr [b2417] and ptsG [b1101] and ptsI [b2416] or ptsH [b2415] and manY [b1818] and ptsI [b2416] and manX [b1817] and manZ [b1819].
- D-Glucose [periplasm] + H+ [periplasm] => D-Glucose [cytosol] + H+ [cytosol]. D-glucose transport in via proton symport (periplasm), encoded by galP [b2943].
- H2O [cytosol] + ATP [cytosol] + L-Glutamine [periplasm] => H+ [cytosol] + ADP [cytosol] + Phosphate [cytosol] + L-Glutamine [cytosol]. L-glutamine transport via ABC system (periplasm) (EC 3.6.3.21), encoded by glnQ [b0809] and glnH [b0811] and glnP [b0810].
- H2O [cytosol] + ATP [cytosol] + L-Glutamate [periplasm] => L-Glutamate [cytosol] + H+ [cytosol] + ADP [cytosol] + Phosphate [cytosol]. L-glutamate transport via ABC system (periplasm) (EC 3.6.3.21), encoded by gltI [b0655] and gltJ [b0654] and gltK [b0653] and gltL [b0652].
- L-Glutamate [periplasm] + 4-Aminobutanoate [cytosol] <=> L-Glutamate [cytosol] + 4-Aminobutanoate [periplasm]. 4-aminobutyrate/glutamate antiport (periplasm), encoded by gadC [b1492].
- 4-Aminobutanoate [periplasm] + H+ [periplasm] => H+ [cytosol] + 4-Aminobutanoate [cytosol]. 4-aminobutyrate transport in via proton symport (periplasm), encoded by gabP [b2663].
- L-Glutamate [periplasm] + H+ [periplasm] <=> L-Glutamate [cytosol] + H+ [cytosol]. L-glutamate transport via proton symport, reversible (periplasm), encoded by gltP [b4077].
- Sodium [periplasm] + L-Glutamate [periplasm] => L-Glutamate [cytosol] + Sodium [cytosol]. Na+/glutamate symport (periplasm), encoded by gltS [b3653].
- D-Glyceraldehyde [periplasm] <=> D-Glyceraldehyde [cytosol]. Glyceraldehyde facilitated diffusion (periplasm), encoded by glpF [b3927].
- H2O [cytosol] + ATP [cytosol] + Glycine betaine [periplasm] => Glycine betaine [cytosol] + H+ [cytosol] + ADP [cytosol] + Phosphate [cytosol]. Glycine betaine transport via ABC system (periplasm), encoded by yehW [b2128] and yehY [b2130] and osmF [b2131] and yehX [b2129].
- H+ [periplasm] + Glycine betaine [periplasm] => Glycine betaine [cytosol] + H+ [cytosol]. Glycine betaine transport via proton symport (periplasm), encoded by yeaV [b1801] or proP [b4111].
- H2O [cytosol] + Glycerol 2-phosphate [periplasm] + ATP [cytosol] => H+ [cytosol] + ADP [cytosol] + Phosphate [cytosol] + Glycerol 2-phosphate [cytosol]. sn-Glycerol 2-phosphate transport via ABC system (periplasm), encoded by ugpA [b3452] and ugpB [b3453] and ugpE [b3451] and ugpC [b3450].
- ATP [cytosol] + H2O [cytosol] + Glycerol 3-phosphate [periplasm] => Glycerol 3-phosphate [cytosol] + H+ [cytosol] + ADP [cytosol] + Phosphate [cytosol]. sn-Glycerol 3-phosphate transport via ABC system (periplasm) (EC 3.6.3.20), encoded by ugpA [b3452] and ugpB [b3453] and ugpE [b3451] and ugpC [b3450].
- Glycerol 3-phosphate [periplasm] + Phosphate [cytosol] => Phosphate [periplasm] + Glycerol 3-phosphate [cytosol]. Glycerol-3-phosphate : phosphate antiporter (periplasm), encoded by glpT [b2240].
- H+ [periplasm] + (R)-Glycerate [periplasm] <=> (R)-Glycerate [cytosol] + H+ [cytosol]. D-glycerate transport via proton symport, reversible (periplasm), encoded by gudP [b2789] or garP [b3127].
- Glycolate [periplasm] + H+ [periplasm] <=> Glycolate [cytosol] + H+ [cytosol]. glycolate transport via proton symport, reversible (periplasm), encoded by lldP [b3603] or glcA [b2975].
- Glycolate [periplasm] + Sodium [periplasm] => Glycolate [cytosol] + Sodium [cytosol]. glycolate transport via sodium symport (periplasm), encoded by actP [b4067].
- Glycerol [cytosol] <=> Glycerol [periplasm]. glycerol transport via channel (periplasm), encoded by glpF [b3927].
- H+ [periplasm] + Glycine [periplasm] => Glycine [cytosol] + H+ [cytosol]. glycine transport in via proton symport (periplasm), encoded by cycA [b4208] or yeaV [b1801].
- H+ [periplasm] + Glycine [periplasm] <=> Glycine [cytosol] + H+ [cytosol]. glycine reversible transport via proton symport (periplasm), no gene assigned.
- Sodium [periplasm] + Glycine [periplasm] => Sodium [cytosol] + Glycine [cytosol]. glycine transport in via sodium symport (periplasm), encoded by yaaJ [b0007].
- Guanosine [periplasm] + H+ [periplasm] => H+ [cytosol] + Guanosine [cytosol]. guanosine transport in via proton symport (periplasm), encoded by nupG [b2964].
- Guanine [periplasm] + H+ [periplasm] => Guanine [cytosol] + H+ [cytosol]. guanine transport in via proton symport (periplasm), encoded by xanP [b3654].
- Guanine [periplasm] <=> Guanine [cytosol]. Guanine transport via diffusion (periplasm), no gene assigned.
- H2O [periplasm] <=> H2O [cytosol]. H2O transport via diffusion (periplasm), encoded by aqpZ [b0875].
- Hydrogen sulfide [cytosol] => Hydrogen sulfide [periplasm]. h2s transport (periplasm), spontaneous (no gene).
- H2 [periplasm] <=> H2 [cytosol]. hydrogen transport diffusion (periplasm), spontaneous (no gene).
- H+ [periplasm] + 3-hydroxycinnamic acid [periplasm] <=> 3-hydroxycinnamic acid [cytosol] + H+ [cytosol]. 3-hydroxycinnamic acid transport via proton symport, reversible (periplasm), encoded by mhpT [b0353].
- Hexanoate (n-C6:0) [periplasm] + H+ [periplasm] <=> Hexanoate (n-C6:0) [cytosol] + H+ [cytosol]. hexanoate transport via proton symport, reversible (periplasm), encoded by atoE [b2223].
- H2O [cytosol] + ATP [cytosol] + L-Histidine [periplasm] => Phosphate [cytosol] + L-Histidine [cytosol] + H+ [cytosol] + ADP [cytosol]. L-histidine transport via ABC system (periplasm) (EC 3.6.3.21), encoded by hisJ [b2309] and hisQ [b2308] and hisM [b2307] and hisP [b2306].
- L-Histidine [periplasm] + H+ [periplasm] <=> L-Histidine [cytosol] + H+ [cytosol]. L-histidine reversible transport via proton symport (periplasm), encoded by aroP [b0112].
- L-Homoserine [cytosol] + H+ [periplasm] => L-Homoserine [periplasm] + H+ [cytosol]. L-homoserineserine efflux via proton symport, encoded by rhtA [b0813] or rhtB [b3824].
- H+ [periplasm] + 3-(3-hydroxy-phenyl)propionate [periplasm] <=> 3-(3-hydroxy-phenyl)propionate [cytosol] + H+ [cytosol]. 3-(3-hydroxyphenyl)propionate transport via proton symport, reversible (periplasm), encoded by mhpT [b0353].
- Hypoxanthine [periplasm] <=> Hypoxanthine [cytosol]. Hypoxanthine transport (periplasm), no gene assigned.
- L-Idonate [periplasm] + H+ [periplasm] <=> L-Idonate [cytosol] + H+ [cytosol]. L-idonate transport via proton symport, reversible (periplasm) (EC 3.6.3), encoded by idnT [b4265].
- H2O [cytosol] + ATP [cytosol] + L-Isoleucine [periplasm] => Phosphate [cytosol] + L-Isoleucine [cytosol] + H+ [cytosol] + ADP [cytosol]. L-isoleucine transport via ABC system (periplasm), encoded by livJ [b3460] and livM [b3456] and livH [b3457] and livF [b3454] and livG [b3455].